Cardiolipin Biosynthesis CL(16:0/20:1(13Z)/22:0/22:1(13Z)) (SMP0081225, PW082241)

Organism: Arabidopsis thaliana
Category: Metabolite Pathway / Metabolic

Description
Cardiolipin (CL) is an important component of the inner mitochondrial membrane, and it is essential for the optimal function of numerous enzymes that are involved in mitochondrial energy metabolism (Wikipedia). Cardiolipin biosynthesis occurs mainly in the mitochondria. All membrane-localized enzymes are coloured dark green in the image. First, dihydroxyacetone phosphate (or glycerone phosphate) from glycolysis is used by the chloroplastic enzyme glycerol-3-phosphate dehydrogenase [NAD(+)] to synthesize sn-glycerol 3-phosphate. Second, the mitochondrial enzyme glycerol-3-phosphate acyltransferase esterifies an acyl-group to the sn-1 position of sn-glycerol 3-phosphate to form 1-acyl-sn-glycerol 3-phosphate (lysophosphatidic acid or LPA). Third, the enzyme 1-acyl-sn-glycerol-3-phosphate acyltransferase converts LPA into phosphatidic acid (PA or 1,2-diacyl-sn-glycerol 3-phosphate) by esterifying an acyl-group to the sn-2 position of the glycerol backbone. PA is then transferred to the inner mitochondrial membrane to continue cardiolipin synthesis. Fourth, magnesium-dependent phosphatidate cytidylyltransferase catalyzes the conversion of PA into CDP-diacylglycerol. Fifth, CDP-diacylglycerol--glycerol-3-phosphate 3-phosphatidyltransferase synthesizes phosphatidylglycerophosphate (PGP). Sixth, phosphatidylglycerophosphatase and protein-tyrosine phosphatase dephosphorylates PGP to form phosphatidylglycerol (PG). Last, cardiolipin synthase catalyzes the synthesis of cardiolipin by transferring a phosphatidyl group from a second CDP-diacylglycerol to PG. It requires a divalent metal cation cofactor.

Steps
1. NADH + Dihydroxyacetone phosphate + Hydrogen Ion => NAD + Glycerol 3-phosphate; enzyme: Glycerol-3-phosphate dehydrogenase [NAD(+)], chloroplastic (DHAPRD)
2. Palmityl-CoA + Glycerol 3-phosphate => Coenzyme A + LPA(16:0/0:0); enzyme: glycerol-3-phosphate acyltransferase 1 (GPAT1)
3. Paullinoyl-CoA + LPA(16:0/0:0) => Coenzyme A + PA(16:0/20:1(13Z)); enzyme: 1-acyl-sn-glycerol-3-phosphate acyltransferase 3 (LPAT3)
4. Transport: PA(16:0/20:1(13Z)) [Mitochondrial Outer Membrane] => PA(16:0/20:1(13Z)) [Mitochondrial Inner Membrane]
5. Cytidine triphosphate + PA(16:0/20:1(13Z)) => CDP-DG(16:0/20:1(13Z)) + Pyrophosphate; enzyme: Phosphatidate cytidylyltransferase 1 (CDS1); EC 2.7.7.41
6. CDP-DG(16:0/20:1(13Z)) + Glycerol 3-phosphate => Cytidine monophosphate + PGP(16:0/20:1(13Z)); enzyme: CDP-diacylglycerol--glycerol-3-phosphate 3-phosphatidyltransferase 1, chloroplastic (PGP1); EC 2.7.8.5
7. PGP(16:0/20:1(13Z)) + Water => PG(16:0/20:1(13Z)) + Phosphate; enzyme: Putative dual specificity protein phosphatase DSP8 (AT2G35680)
8. PG(16:0/20:1(13Z)) + CDP-DG(22:0/22:1(13Z)) => Cytidine monophosphate + CL(16:0/20:1(13Z)/22:0/22:1(13Z)); enzyme: Cardiolipin synthase (CMP-forming), mitochondrial (CLS)

Linked pathways
Glycolysis via Dihydroxyacetone phosphate

Proteins
Cardiolipin synthase (CMP-forming), mitochondrial (CLS, Q93YW7); Phosphatidate cytidylyltransferase 1 (CDS1, O04928); 1-acyl-sn-glycerol-3-phosphate acyltransferase 3 (LPAT3, Q9SYC8); Putative dual specificity protein phosphatase DSP8 (AT2G35680, Q9ZQP1); glycerol-3-phosphate acyltransferase 1 (GPAT1, Q9SHJ5); CDP-diacylglycerol--glycerol-3-phosphate 3-phosphatidyltransferase 1, chloroplastic (PGP1, O80952); Glycerol-3-phosphate dehydrogenase [NAD(+)] 1, chloroplastic (DHAPRD, Q9SCX9)

Metabolites
CDP-DG(16:0/20:1(13Z)); CDP-DG(22:0/22:1(13Z)); CL(16:0/20:1(13Z)/22:0/22:1(13Z)); Coenzyme A; Cytidine monophosphate; Cytidine triphosphate; Dihydroxyacetone phosphate; Glycerol 3-phosphate; Hydrogen Ion; LPA(16:0/0:0); NAD; NADH; PA(16:0/20:1(13Z)); PG(16:0/20:1(13Z)); PGP(16:0/20:1(13Z)); Palmityl-CoA; Paullinoyl-CoA; Phosphate; Pyrophosphate; Water

References
PMID 22409430, PMID 22303259, PMID 9628582, PMID 27862469, PMID 14593172, PMID 12897259, PMID 11130712, PMID 14993207, PMID 9085581, PMID 12068104, PMID 10617197